One subsystem of AGORA2 Enterococcus casseliflavus EC30, a genome-scale metabolic model of Enterococcus casseliflavus EC30, version 2.01: 101 reactions and 7 genes.

1. 2-methylpropionyl-ACPmalonyl-[acyl-carrier-protein] C-acyltransferase (decarboxylating), EC 2.3.1.41
   2-methylpropionyl-ACP,isobutyryl-ACP + H+ + Malonyl-[acyl-carrier protein] -> 4-methyl-3-oxo-pentanoyl-ACP + acyl carrier protein + CO2  (cytosol)
   Genes: EGAG_RS03730 and EGAG_RS03710

2. 4-methyl-3-oxo-pentanoyl-ACPNADP+ oxidoreductase, EC 1.1.1.100
   4-methyl-3-oxo-pentanoyl-ACP + H+ + NADPH <-> 4-methyl-3-hydroxy-pentanoyl-ACP + NADP+  (cytosol)
   Genes: EGAG_RS12910 or EGAG_RS07205 or EGAG_RS03725

3. 3-methylbutanoyl-ACPmalonyl-[acyl-carrier-protein] C-acyltransferase (decarboxylating), EC 2.3.1.41
   3-methylbutanoyl-ACP,isovaleryl-ACP + H+ + Malonyl-[acyl-carrier protein] -> 5-methyl-3-oxo-hexanoyl-ACP + acyl carrier protein + CO2  (cytosol)
   Genes: EGAG_RS03730 and EGAG_RS03710

4. 5-methyl-3-oxo-hexanoyl-ACPNADP+ oxidoreductase, EC 1.1.1.100
   5-methyl-3-oxo-hexanoyl-ACP + H+ + NADPH <-> 5-methyl-3-hydroxy-hexanoyl-ACP + NADP+  (cytosol)
   Genes: EGAG_RS12910 or EGAG_RS07205 or EGAG_RS03725

5. 5-methyl-3-hydroxy-hexanoyl-ACP hydro-lyase, EC 4.2.1.59
   5-methyl-3-hydroxy-hexanoyl-ACP -> 5-methyl-trans-hex-2-enoyl-ACP + H2O  (cytosol)

6. 5-methyl-trans-hex-2-enoyl-ACPNAD+ oxidoreductase (A-specific), EC 1.3.1.9
   5-methyl-trans-hex-2-enoyl-ACP + H+ + NADH -> 5-methyl-hexanoyl-ACP + NAD+  (cytosol)
   Genes: EGAG_RS05155

7. 5-methyl-hexanoyl-ACPmalonyl-[acyl-carrier-protein] C-acyltransferase (decarboxylating), EC 2.3.1.41
   5-methyl-hexanoyl-ACP + H+ + Malonyl-[acyl-carrier protein] -> 7-methyl-3-oxo-octanoyl-ACP + acyl carrier protein + CO2  (cytosol)
   Genes: EGAG_RS03710 and EGAG_RS03730

8. 7-methyl-3-oxo-octanoyl-ACPNADP+ oxidoreductase, EC 1.1.1.100
   7-methyl-3-oxo-octanoyl-ACP + H+ + NADPH <-> 7-methyl-3-hydroxy-octanoyl-ACP + NADP+  (cytosol)
   Genes: EGAG_RS12910 or EGAG_RS07205 or EGAG_RS03725

9. 7-methyl-3-hydroxy-octanoyl-ACP hydro-lyase, EC 4.2.1.59
   7-methyl-3-hydroxy-octanoyl-ACP -> 7-methyl-trans-oct-2-enoyl-ACP + H2O  (cytosol)

10. 7-methyl-trans-oct-2-enoyl-ACPNAD+ oxidoreductase (A-specific), EC 1.3.1.9
   7-methyl-trans-oct-2-enoyl-ACP + H+ + NADH -> 7-methyl-octanoyl-ACP + NAD+  (cytosol)
   Genes: EGAG_RS05155

11. 7-methyl-octanoyl-ACPmalonyl-[acyl-carrier-protein] C-acyltransferase (decarboxylating), EC 2.3.1.41
   7-methyl-octanoyl-ACP + H+ + Malonyl-[acyl-carrier protein] -> 9-methyl-3-oxo-decanoyl-ACP + acyl carrier protein + CO2  (cytosol)
   Genes: EGAG_RS03730 and EGAG_RS03710

12. 9-methyl-3-oxo-decanoyl-ACPNADP+ oxidoreductase, EC 1.1.1.100
   9-methyl-3-oxo-decanoyl-ACP + H+ + NADPH <-> 9-methyl-3-hydroxy-decanoyl-ACP + NADP+  (cytosol)
   Genes: EGAG_RS07205 or EGAG_RS03725 or EGAG_RS12910

13. 9-methyl-3-hydroxy-decanoyl-ACP hydro-lyase, EC 4.2.1.59
   9-methyl-3-hydroxy-decanoyl-ACP -> 9-methyl-trans-dec-2-enoyl-ACP + H2O  (cytosol)

14. 9-methyl-trans-dec-2-enoyl-ACPNAD+ oxidoreductase (A-specific), EC 1.3.1.9
   9-methyl-trans-dec-2-enoyl-ACP + H+ + NADH -> 9-methyl-decanoyl-ACP + NAD+  (cytosol)
   Genes: EGAG_RS05155

15. 9-methyl-decanoyl-ACPmalonyl-[acyl-carrier-protein] C-acyltransferase (decarboxylating), EC 2.3.1.41
   9-methyl-decanoyl-ACP + H+ + Malonyl-[acyl-carrier protein] -> 11-methyl-3-oxo-dodecanoyl-ACP + acyl carrier protein + CO2  (cytosol)
   Genes: EGAG_RS03710 and EGAG_RS03730

16. 11-methyl-3-oxo-dodecanoyl-ACPNADP+ oxidoreductase, EC 1.1.1.100
   11-methyl-3-oxo-dodecanoyl-ACP + H+ + NADPH <-> 11-methyl-3-hydroxy-dodecanoyl-ACP + NADP+  (cytosol)
   Genes: EGAG_RS12910 or EGAG_RS03725 or EGAG_RS07205

17. 11-methyl-3-hydroxy-dodecanoyl-ACP hydro-lyase, EC 4.2.1.59
   11-methyl-3-hydroxy-dodecanoyl-ACP -> 11-methyl-trans-dodec-2-enoyl-ACP + H2O  (cytosol)

18. 11-methyl-trans-dodec-2-enoyl-ACPNAD+ oxidoreductase (A-specific), EC 1.3.1.9
   11-methyl-trans-dodec-2-enoyl-ACP + H+ + NADH -> 11-methyl-dodecanoyl-ACP + NAD+  (cytosol)
   Genes: EGAG_RS05155

19. 11-methyl-dodecanoyl-ACPmalonyl-[acyl-carrier-protein] C-acyltransferase (decarboxylating), EC 2.3.1.41
   11-methyl-dodecanoyl-ACP + H+ + Malonyl-[acyl-carrier protein] -> 13-methyl-3-oxo-tetra-decanoyl-ACP + acyl carrier protein + CO2  (cytosol)
   Genes: EGAG_RS03730 and EGAG_RS03710

20. 13-methyl-3-oxo-tetra-decanoyl-ACPNADP+ oxidoreductase, EC 1.1.1.100
   13-methyl-3-oxo-tetra-decanoyl-ACP + H+ + NADPH <-> 13-methyl-3-hydroxy-tetra-decanoyl-ACP + NADP+  (cytosol)
   Genes: EGAG_RS03725 or EGAG_RS07205 or EGAG_RS12910

21. 13-methyl-3-hydroxy-tetra-decanoyl-ACP hydro-lyase, EC 4.2.1.59
   13-methyl-3-hydroxy-tetra-decanoyl-ACP -> 13-methyl-trans-tetra-dec-2-enoyl-ACP + H2O  (cytosol)

22. 13-methyl-trans-tetra-dec-2-enoyl-ACPNAD+ oxidoreductase (A-specific), EC 1.3.1.9
   13-methyl-trans-tetra-dec-2-enoyl-ACP + H+ + NADH -> 13-methyl-tetra-decanoyl-ACP + NAD+  (cytosol)
   Genes: EGAG_RS05155

23. 13-methyl-tetra-decanoyl-ACPmalonyl-[acyl-carrier-protein] C-acyltransferase (decarboxylating), EC 2.3.1.41
   13-methyl-tetra-decanoyl-ACP + H+ + Malonyl-[acyl-carrier protein] -> 15-methyl-3-oxo-hexa-decanoyl-ACP + acyl carrier protein + CO2  (cytosol)
   Genes: EGAG_RS03710 and EGAG_RS03730

24. 15-methyl-3-oxo-hexa-decanoyl-ACPNADP+ oxidoreductase, EC 1.1.1.100
   15-methyl-3-oxo-hexa-decanoyl-ACP + H+ + NADPH <-> 15-methyl-3-hydroxy-hexa-decanoyl-ACP + NADP+  (cytosol)
   Genes: EGAG_RS03725 or EGAG_RS07205 or EGAG_RS12910

25. 15-methyl-3-hydroxy-hexa-decanoyl-ACP hydro-lyase, EC 4.2.1.59
   15-methyl-3-hydroxy-hexa-decanoyl-ACP -> 15-methyl-trans-hexa-dec-2-enoyl-ACP + H2O  (cytosol)

26. 15-methyl-trans-hexa-dec-2-enoyl-ACPNAD+ oxidoreductase (A-specific), EC 1.3.1.9
   15-methyl-trans-hexa-dec-2-enoyl-ACP + H+ + NADH -> 15-methyl-hexa-decanoyl-ACP + NAD+  (cytosol)
   Genes: EGAG_RS05155

27. 4-methyl-3-oxo-hexanoyl-ACPmalonyl-[acyl-carrier-protein] C-acyltransferase (decarboxylating), EC 2.3.1.41
   2-methylbutanoyl-ACP,2-methylbutyryl-ACP + H+ + Malonyl-[acyl-carrier protein] -> 4-methyl-3-oxo-hexanoyl-ACP + acyl carrier protein + CO2  (cytosol)
   Genes: EGAG_RS03710 and EGAG_RS03730

28. 4-methyl-3-oxo-hexanoyl-ACPNADP+ oxidoreductase, EC 1.1.1.100
   4-methyl-3-oxo-hexanoyl-ACP + H+ + NADPH <-> 4-methyl-3-hydroxy-hexanoyl-ACP + NADP+  (cytosol)
   Genes: EGAG_RS03725 or EGAG_RS07205 or EGAG_RS12910

29. 4-methyl-3-hydroxy-hexanoyl-ACP hydro-lyase, EC 4.2.1.59
   4-methyl-3-hydroxy-hexanoyl-ACP -> 4-methyl-trans-hex-2-enoyl-ACP + H2O  (cytosol)

30. 4-methyl-trans-hex-2-enoyl-ACPNAD+ oxidoreductase (A-specific), EC 1.3.1.9
   4-methyl-trans-hex-2-enoyl-ACP + H+ + NADH -> 4-methyl-hexanoyl-ACP + NAD+  (cytosol)
   Genes: EGAG_RS05155

31. 4-methyl-hexanoyl-ACPmalonyl-[acyl-carrier-protein] C-acyltransferase (decarboxylating), EC 2.3.1.41
   4-methyl-hexanoyl-ACP + H+ + Malonyl-[acyl-carrier protein] -> 6-methyl-3-oxo-octanoyl-ACP + acyl carrier protein + CO2  (cytosol)
   Genes: EGAG_RS03730 and EGAG_RS03710

32. 6-methyl-3-oxo-octanoyl-ACPNADP+ oxidoreductase, EC 1.1.1.100
   6-methyl-3-oxo-octanoyl-ACP + H+ + NADPH <-> 6-methyl-3-hydroxy-octanoyl-ACP + NADP+  (cytosol)
   Genes: EGAG_RS12910 or EGAG_RS03725 or EGAG_RS07205

33. 6-methyl-3-hydroxy-octanoyl-ACP hydro-lyase, EC 4.2.1.59
   6-methyl-3-hydroxy-octanoyl-ACP -> 6-methyl-trans-oct-2-enoyl-ACP + H2O  (cytosol)

34. 6-methyl-trans-oct-2-enoyl-ACPNAD+ oxidoreductase (A-specific), EC 1.3.1.9
   6-methyl-trans-oct-2-enoyl-ACP + H+ + NADH -> 6-methyl-octanoyl-ACP + NAD+  (cytosol)
   Genes: EGAG_RS05155

35. 6-methyl-octanoyl-ACPmalonyl-[acyl-carrier-protein] C-acyltransferase (decarboxylating), EC 2.3.1.41
   6-methyl-octanoyl-ACP + H+ + Malonyl-[acyl-carrier protein] -> 8-methyl-3-oxo-decanoyl-ACP + acyl carrier protein + CO2  (cytosol)
   Genes: EGAG_RS03710 and EGAG_RS03730

36. 8-methyl-3-oxo-decanoyl-ACPNADP+ oxidoreductase, EC 1.1.1.100
   8-methyl-3-oxo-decanoyl-ACP + H+ + NADPH <-> 8-methyl-3-hydroxy-decanoyl-ACP + NADP+  (cytosol)
   Genes: EGAG_RS07205 or EGAG_RS03725 or EGAG_RS12910

37. 8-methyl-3-hydroxy-decanoyl-ACP hydro-lyase, EC 4.2.1.59
   8-methyl-3-hydroxy-decanoyl-ACP -> 8-methyl-trans-dec-2-enoyl-ACP + H2O  (cytosol)

38. 8-methyl-trans-dec-2-enoyl-ACPNAD+ oxidoreductase (A-specific), EC 1.3.1.9
   8-methyl-trans-dec-2-enoyl-ACP + H+ + NADH -> 8-methyl-decanoyl-ACP + NAD+  (cytosol)
   Genes: EGAG_RS05155

39. 8-methyl-decanoyl-ACPmalonyl-[acyl-carrier-protein] C-acyltransferase (decarboxylating), EC 2.3.1.41
   8-methyl-decanoyl-ACP + H+ + Malonyl-[acyl-carrier protein] -> 10-methyl-3-oxo-dodecanoyl-ACP + acyl carrier protein + CO2  (cytosol)
   Genes: EGAG_RS03730 and EGAG_RS03710

40. 10-methyl-3-oxo-dodecanoyl-ACPNADP+ oxidoreductase, EC 1.1.1.100
   10-methyl-3-oxo-dodecanoyl-ACP + H+ + NADPH <-> 10-methyl-3-hydroxy-dodecanoyl-ACP + NADP+  (cytosol)
   Genes: EGAG_RS03725 or EGAG_RS07205 or EGAG_RS12910

41. 10-methyl-3-hydroxy-dodecanoyl-ACP hydro-lyase, EC 4.2.1.59
   10-methyl-3-hydroxy-dodecanoyl-ACP -> 10-methyl-trans-dodec-2-enoyl-ACP + H2O  (cytosol)

42. 10-methyl-trans-dodec-2-enoyl-ACPNAD+ oxidoreductase (A-specific), EC 1.3.1.9
   10-methyl-trans-dodec-2-enoyl-ACP + H+ + NADH -> 10-methyl-dodecanoyl-ACP + NAD+  (cytosol)
   Genes: EGAG_RS05155

43. 10-methyl-dodecanoyl-ACPmalonyl-[acyl-carrier-protein] C-acyltransferase (decarboxylating), EC 2.3.1.41
   10-methyl-dodecanoyl-ACP + H+ + Malonyl-[acyl-carrier protein] -> 12-methyl-3-oxo-tetra-decanoyl-ACP + acyl carrier protein + CO2  (cytosol)
   Genes: EGAG_RS03710 and EGAG_RS03730

44. 12-methyl-3-oxo-tetra-decanoyl-ACPNADP+ oxidoreductase, EC 1.1.1.100
   12-methyl-3-oxo-tetra-decanoyl-ACP + H+ + NADPH <-> 12-methyl-3-hydroxy-tetra-decanoyl-ACP + NADP+  (cytosol)
   Genes: EGAG_RS12910 or EGAG_RS07205 or EGAG_RS03725

45. 12-methyl-3-hydroxy-tetra-decanoyl-ACP hydro-lyase, EC 4.2.1.59
   12-methyl-3-hydroxy-tetra-decanoyl-ACP -> 12-methyl-trans-tetra-dec-2-enoyl-ACP + H2O  (cytosol)

46. 12-methyl-trans-tetra-dec-2-enoyl-ACPNAD+ oxidoreductase (A-specific), EC 1.3.1.9
   12-methyl-trans-tetra-dec-2-enoyl-ACP + H+ + NADH -> 12-methyl-tetra-decanoyl-ACP + NAD+  (cytosol)
   Genes: EGAG_RS05155

47. 12-methyl-tetra-decanoyl-ACPmalonyl-[acyl-carrier-protein] C-acyltransferase (decarboxylating), EC 2.3.1.41
   12-methyl-tetra-decanoyl-ACP + H+ + Malonyl-[acyl-carrier protein] -> 14-methyl-3-oxo-hexa-decanoyl-ACP + acyl carrier protein + CO2  (cytosol)
   Genes: EGAG_RS03730 and EGAG_RS03710

48. 14-methyl-3-oxo-hexa-decanoyl-ACPNADP+ oxidoreductase, EC 1.1.1.100
   14-methyl-3-oxo-hexa-decanoyl-ACP + H+ + NADPH <-> 14-methyl-3-hydroxy-hexa-decanoyl-ACP + NADP+  (cytosol)
   Genes: EGAG_RS12910 or EGAG_RS03725 or EGAG_RS07205

49. 14-methyl-3-hydroxy-hexa-decanoyl-ACP hydro-lyase, EC 4.2.1.59
   14-methyl-3-hydroxy-hexa-decanoyl-ACP -> 14-methyl-trans-hexa-dec-2-enoyl-ACP + H2O  (cytosol)

50. 14-methyl-trans-hexa-dec-2-enoyl-ACPNAD+ oxidoreductase (A-specific), EC 1.3.1.9
   14-methyl-trans-hexa-dec-2-enoyl-ACP + H+ + NADH -> 14-methyl-hexa-decanoyl-ACP + NAD+  (cytosol)
   Genes: EGAG_RS05155

51. enoyl-[acyl-carrier-protein] reductase (NADH) (n-C10:0), EC 1.3.1.9
   H+ + NADH + trans-Dec-2-enoyl-[acyl-carrier protein] -> Decanoyl-ACP (n-C10:0ACP) + NAD+  (cytosol)
   Genes: EGAG_RS05155

52. 3-oxoacyl-[acyl-carrier-protein] synthase (n-C12:0), EC 2.3.1.41
   Decanoyl-ACP (n-C10:0ACP) + H+ + Malonyl-[acyl-carrier protein] -> 3-Oxododecanoyl-[acyl-carrier protein] + acyl carrier protein + CO2  (cytosol)
   Genes: EGAG_RS03730 and EGAG_RS03710

53. 3-oxoacyl-[acyl-carrier-protein] reductase (n-C12:0), EC 1.1.1.100
   3-Oxododecanoyl-[acyl-carrier protein] + H+ + NADPH <-> (R)-3-Hydroxydodecanoyl-[acyl-carrier protein] + NADP+  (cytosol)
   Genes: EGAG_RS12910 or EGAG_RS07205 or EGAG_RS03725

54. 10-methyl-trans-undec-2-enoyl-ACPNAD+ oxidoreductase (A-specific), EC 1.3.1.9
   10-methyl-trans-undec-2-enoyl-ACP + H+ + NADH -> 10-methyl-undecanoyl-ACP + NAD+  (cytosol)
   Genes: EGAG_RS05155

55. 10-methyl-undecanoyl-ACPmalonyl-[acyl-carrier-protein] C-acyltransferase (decarboxylating), EC 2.3.1.41
   10-methyl-undecanoyl-ACP + H+ + Malonyl-[acyl-carrier protein] -> 12-methyl-3-oxo-tridecanoyl-ACP + acyl carrier protein + CO2  (cytosol)
   Genes: EGAG_RS03710 and EGAG_RS03730

56. 12-methyl-3-oxo-tridecanoyl-ACPNADP+ oxidoreductase, EC 1.1.1.100
   12-methyl-3-oxo-tridecanoyl-ACP + H+ + NADPH <-> 12-methyl-3-hydroxy-tridecanoyl-ACP + NADP+  (cytosol)
   Genes: EGAG_RS12910 or EGAG_RS07205 or EGAG_RS03725

57. enoyl-[acyl-carrier-protein] reductase (NADH) (n-C12:0), EC 1.3.1.9
   H+ + NADH + trans-Dodec-2-enoyl-[acyl-carrier protein] -> Dodecanoyl-ACP (n-C12:0ACP) + NAD+  (cytosol)
   Genes: EGAG_RS05155

58. 3-oxoacyl-[acyl-carrier-protein] synthase (n-C14:0), EC 2.3.1.41
   Dodecanoyl-ACP (n-C12:0ACP) + H+ + Malonyl-[acyl-carrier protein] -> 3-Oxotetradecanoyl-[acyl-carrier protein] + acyl carrier protein + CO2  (cytosol)
   Genes: EGAG_RS03710 and EGAG_RS03730

59. 3-oxoacyl-[acyl-carrier-protein] reductase (n-C14:0), EC 1.1.1.100
   3-Oxotetradecanoyl-[acyl-carrier protein] + H+ + NADPH <-> (R)-3-Hydroxytetradecanoyl-[acyl-carrier protein] + NADP+  (cytosol)
   Genes: EGAG_RS07205 or EGAG_RS03725 or EGAG_RS12910

60. 12-methyl-trans-tridec-2-enoyl-ACPNAD+ oxidoreductase (A-specific), EC 1.3.1.9
   12-methyl-trans-tridec-2-enoyl-ACP + H+ + NADH -> 12-methyl-tridecanoyl-ACP + NAD+  (cytosol)
   Genes: EGAG_RS05155

61. 12-methyl-tridecanoyl-ACPmalonyl-[acyl-carrier-protein] C-acyltransferase (decarboxylating), EC 2.3.1.41
   12-methyl-tridecanoyl-ACP + H+ + Malonyl-[acyl-carrier protein] -> 14-methyl-3-oxo-pentadecanoyl-ACP + acyl carrier protein + CO2  (cytosol)
   Genes: EGAG_RS03730 and EGAG_RS03710

62. 14-methyl-3-oxo-pentadecanoyl-ACPNADP+ oxidoreductase, EC 1.1.1.100
   14-methyl-3-oxo-pentadecanoyl-ACP + H+ + NADPH <-> 14-methyl-3-hydroxy-pentadecanoyl-ACP + NADP+  (cytosol)
   Genes: EGAG_RS12910 or EGAG_RS07205 or EGAG_RS03725

63. enoyl-[acyl-carrier-protein] reductase (NADH) (n-C14:0), EC 1.3.1.9
   H+ + NADH + trans-Tetradec-2-enoyl-[acyl-carrier protein] -> Myristoyl-ACP (n-C14:0ACP) + NAD+  (cytosol)
   Genes: EGAG_RS05155

64. 3-oxoacyl-[acyl-carrier-protein] synthase (n-C16:0), EC 2.3.1.41
   H+ + Malonyl-[acyl-carrier protein] + Myristoyl-ACP (n-C14:0ACP) -> 3-Oxohexadecanoyl-[acyl-carrier protein] + acyl carrier protein + CO2  (cytosol)
   Genes: EGAG_RS03710 and EGAG_RS03730

65. 3-oxoacyl-[acyl-carrier-protein] reductase (n-C16:0), EC 1.1.1.100
   3-Oxohexadecanoyl-[acyl-carrier protein] + H+ + NADPH <-> R-3-hydroxypalmitoyl-[acyl-carrier protein] + NADP+  (cytosol)
   Genes: EGAG_RS12910 or EGAG_RS07205 or EGAG_RS03725

66. 14-methyl-trans-pentadec-2-enoyl-ACPNAD+ oxidoreductase (A-specific), EC 1.3.1.9
   14-methyl-trans-pentadec-2-enoyl-ACP + H+ + NADH -> 14-methyl-pentadecanoyl-ACP + NAD+  (cytosol)
   Genes: EGAG_RS05155

67. enoyl-[acyl-carrier-protein] reductase (NADH) (n-C16:0), EC 1.3.1.9
   H+ + NADH + trans-Hexadec-2-enoyl-[acyl-carrier protein] -> NAD+ + Palmitoyl-ACP (n-C16:0ACP)  (cytosol)
   Genes: EGAG_RS05155

68. 3-oxoacyl-[acyl-carrier-protein] synthase (n-C18:0), EC 2.3.1.41
   H+ + Malonyl-[acyl-carrier protein] + Palmitoyl-ACP (n-C16:0ACP) -> 3-Oxooctadecanoyl-[acyl-carrier protein] + acyl carrier protein + CO2  (cytosol)
   Genes: EGAG_RS03710 and EGAG_RS03730

69. 3-oxoacyl-[acyl-carrier-protein] reductase (n-C18:0), EC 1.1.1.100
   3-Oxooctadecanoyl-[acyl-carrier protein] + H+ + NADPH <-> (R)-3-Hydroxyoctadecanoyl-[acyl-carrier protein] + NADP+  (cytosol)
   Genes: EGAG_RS07205 or EGAG_RS03725 or EGAG_RS12910

70. enoyl-[acyl-carrier-protein] reductase (NADH) (n-C18:0), EC 1.3.1.9
   H+ + NADH + trans-octadec-2-enoyl-[acyl-carrier protein] -> NAD+ + Octadecanoyl-ACP (n-C18:0ACP)  (cytosol)
   Genes: EGAG_RS05155

71. enoyl-[acyl-carrier-protein] reductase (NADH) (n-C4:0), EC 1.3.1.9
   But-2-enoyl-[acyl-carrier protein] + H+ + NADH -> Butyryl-ACP (n-C4:0ACP) + NAD+  (cytosol)
   Genes: EGAG_RS05155

72. 3-oxoacyl-[acyl-carrier-protein] synthase (n-C6:0), EC 2.3.1.41
   Butyryl-ACP (n-C4:0ACP) + H+ + Malonyl-[acyl-carrier protein] -> 3-Oxohexanoyl-[acyl-carrier protein] + acyl carrier protein + CO2  (cytosol)
   Genes: EGAG_RS03710 and EGAG_RS03730

73. 3-oxoacyl-[acyl-carrier-protein] reductase (n-C6:0), EC 1.1.1.100
   3-Oxohexanoyl-[acyl-carrier protein] + H+ + NADPH <-> (R)-3-Hydroxyhexanoyl-[acyl-carrier protein] + NADP+  (cytosol)
   Genes: EGAG_RS12910 or EGAG_RS03725 or EGAG_RS07205

74. 4-methyl-trans-pent-2-enoyl-ACPNAD+ oxidoreductase (A-specific), EC 1.3.1.9
   4-methyl-trans-pent-2-enoyl-ACP + H+ + NADH -> 4-methyl-pentanoyl-ACP + NAD+  (cytosol)
   Genes: EGAG_RS05155

75. 4-methyl-pentanoyl-ACPmalonyl-[acyl-carrier-protein] C-acyltransferase (decarboxylating), EC 2.3.1.41
   4-methyl-pentanoyl-ACP + H+ + Malonyl-[acyl-carrier protein] -> 6-methyl-3-oxo-heptanoyl-ACP + acyl carrier protein + CO2  (cytosol)
   Genes: EGAG_RS03730 and EGAG_RS03710

76. 6-methyl-3-oxo-heptanoyl-ACPNADP+ oxidoreductase, EC 1.1.1.100
   6-methyl-3-oxo-heptanoyl-ACP + H+ + NADPH <-> 6-methyl-3-hydroxy-heptanoyl-ACP + NADP+  (cytosol)
   Genes: EGAG_RS12910 or EGAG_RS07205 or EGAG_RS03725

77. enoyl-[acyl-carrier-protein] reductase (NADH) (n-C6:0), EC 1.3.1.9
   H+ + NADH + trans-Hex-2-enoyl-[acyl-carrier protein] -> Hexanoyl-ACP (n-C6:0ACP) + NAD+  (cytosol)
   Genes: EGAG_RS05155

78. 3-oxoacyl-[acyl-carrier-protein] synthase (n-C8:0), EC 2.3.1.41
   H+ + Hexanoyl-ACP (n-C6:0ACP) + Malonyl-[acyl-carrier protein] -> 3-Oxooctanoyl-[acyl-carrier protein] + acyl carrier protein + CO2  (cytosol)
   Genes: EGAG_RS03710 and EGAG_RS03730

79. 3-oxoacyl-[acyl-carrier-protein] reductase (n-C8:0), EC 1.1.1.100
   3-Oxooctanoyl-[acyl-carrier protein] + H+ + NADPH <-> (R)-3-Hydroxyoctanoyl-[acyl-carrier protein] + NADP+  (cytosol)
   Genes: EGAG_RS03725 or EGAG_RS07205 or EGAG_RS12910

80. 6-methyl-trans-hept-2-enoyl-ACPNAD+ oxidoreductase (A-specific), EC 1.3.1.9
   6-methyl-trans-hept-2-enoyl-ACP + H+ + NADH -> 6-methyl-heptanoyl-ACP + NAD+  (cytosol)
   Genes: EGAG_RS05155

81. 6-methyl-heptanoyl-ACPmalonyl-[acyl-carrier-protein] C-acyltransferase (decarboxylating), EC 2.3.1.41
   6-methyl-heptanoyl-ACP + H+ + Malonyl-[acyl-carrier protein] -> 8-methyl-3-oxo-nonanoyl-ACP + acyl carrier protein + CO2  (cytosol)
   Genes: EGAG_RS03730 and EGAG_RS03710

82. 8-methyl-3-oxo-nonanoyl-ACPNADP+ oxidoreductase, EC 1.1.1.100
   8-methyl-3-oxo-nonanoyl-ACP + H+ + NADPH <-> 8-methyl-3-hydroxy-nonanoyl-ACP + NADP+  (cytosol)
   Genes: EGAG_RS12910 or EGAG_RS07205 or EGAG_RS03725

83. enoyl-[acyl-carrier-protein] reductase (NADH) (n-C8:0), EC 1.3.1.9
   H+ + NADH + trans-Oct-2-enoyl-[acyl-carrier protein] -> NAD+ + Octanoyl-ACP (n-C8:0ACP)  (cytosol)
   Genes: EGAG_RS05155

84. 3-oxoacyl-[acyl-carrier-protein] synthase (n-C10:0), EC 2.3.1.41
   H+ + Malonyl-[acyl-carrier protein] + Octanoyl-ACP (n-C8:0ACP) -> 3-Oxodecanoyl-[acyl-carrier protein] + acyl carrier protein + CO2  (cytosol)
   Genes: EGAG_RS03710 and EGAG_RS03730

85. 3-oxoacyl-[acyl-carrier-protein] reductase (n-C10:0), EC 1.1.1.100
   3-Oxodecanoyl-[acyl-carrier protein] + H+ + NADPH <-> (R)-3-Hydroxydecanoyl-[acyl-carrier protein] + NADP+  (cytosol)
   Genes: EGAG_RS07205 or EGAG_RS03725 or EGAG_RS12910

86. 8-methyl-trans-non-2-enoyl-ACPNAD+ oxidoreductase (A-specific), EC 1.3.1.9
   8-methyl-trans-non-2-enoyl-ACP + H+ + NADH -> 8-methyl-nonanoyl-ACP + NAD+  (cytosol)
   Genes: EGAG_RS05155

87. 8-methyl-nonanoyl-ACPmalonyl-[acyl-carrier-protein] C-acyltransferase (decarboxylating), EC 2.3.1.41
   8-methyl-nonanoyl-ACP + H+ + Malonyl-[acyl-carrier protein] -> 10-methyl-3-oxo-undecanoyl-ACP + acyl carrier protein + CO2  (cytosol)
   Genes: EGAG_RS03730 and EGAG_RS03710

88. 10-methyl-3-oxo-undecanoyl-ACPNADP+ oxidoreductase, EC 1.1.1.100
   10-methyl-3-oxo-undecanoyl-ACP + H+ + NADPH <-> 10-methyl-3-hydroxy-undecanoyl-ACP + NADP+  (cytosol)
   Genes: EGAG_RS12910 or EGAG_RS07205 or EGAG_RS03725

89. Fatty-Acid- Coenzyme A Ligase (Tetradecanoate), EC 6.2.1.3
   ATP + CoA + tetradecanoate (n-C14:0) -> AMP + Diphosphate + Tetradecanoyl-CoA (n-C14:0CoA)  (cytosol)
   Genes: EGAG_RS11185

90. C160 Fatty Acid Activation, EC 6.2.1.3
   ATP + CoA + Hexadecanoate (n-C16:0) -> AMP + Palmitoyl-CoA (n-C16:0CoA) + Diphosphate  (cytosol)
   Genes: EGAG_RS11185

91. Fatty-Acid- Coenzyme A Ligase (Hexadecenoate)
   ATP + CoA + Hexadecenoate (n-C16:1) <-> AMP + Hexadecenoyl-CoA (n-C16:1CoA) + Diphosphate  (cytosol)
   Genes: EGAG_RS11185

92. C180 Fatty Acid Activation, EC 6.2.1.3
   ATP + CoA + octadecanoate (n-C18:0) -> AMP + Diphosphate + Stearoyl-CoA (n-C18:0CoA)  (cytosol)
   Genes: EGAG_RS11185

93. C181 Fatty Acid Activation, EC 6.2.1.3
   ATP + CoA + octadecenoate (n-C18:1) -> AMP + Octadecenoyl-CoA (n-C18:1CoA) + Diphosphate  (cytosol)
   Genes: EGAG_RS11185

94. fatty-acid--CoA ligase (ANTEISO15), EC 6.2.1.3
   ATP + CoA + Fatty acid (Anteiso-C15:0) <-> fa4coa,Anteiso-C15:0 CoA Anteisopentadecanoyl-CoA + AMP + Diphosphate  (cytosol)
   Genes: EGAG_RS11185

95. fatty-acid--CoA ligase (ANTEISO17), EC 6.2.1.3
   ATP + CoA + Fatty acid (Anteiso-C17:0) <-> fa12coa,Anteiso-C17:0 CoA Anteisoheptadecanoyl-CoA + AMP + Diphosphate  (cytosol)
   Genes: EGAG_RS11185

96. fatty-acid--CoA ligase (ISO14), EC 6.2.1.3
   ATP + CoA + Fatty acid (Iso-C14:0) <-> AMP + fa1coa,Iso-C14:0 CoA Isotetradecanoyl-CoA + Diphosphate  (cytosol)
   Genes: EGAG_RS11185

97. fatty-acid--CoA ligase (ISO15), EC 6.2.1.3
   ATP + CoA + Fatty acid (Iso-C15:0) <-> AMP + fa3coa,Iso-C15:0 CoA Isopentadecanoyl-CoA + Diphosphate  (cytosol)
   Genes: EGAG_RS11185

98. fatty-acid--CoA ligase (ISO16), EC 6.2.1.3
   ATP + CoA + Fatty acid (iso-C16:0) <-> AMP + fa6coa,Iso-C16:0 CoA Isohexadecanoyl-CoA + Diphosphate  (cytosol)
   Genes: EGAG_RS11185

99. fatty-acid--CoA ligase (ISO17), EC 6.2.1.3
   ATP + CoA + Fatty acid (Iso-C17:0) <-> AMP + fa11coa, Iso-C17:0 CoA Isoheptadecanoyl-CoA + Diphosphate  (cytosol)
   Genes: EGAG_RS11185

100. beta-ketoacyl-ACP synthase, EC 2.3.1.41
   Acetyl-ACP + H+ + Malonyl-[acyl-carrier protein] -> acyl carrier protein + Acetoacetyl-ACP + CO2  (cytosol)
   Genes: EGAG_RS03730 and EGAG_RS03710

101. 3-oxoacyl-[acyl-carrier-protein] reductase (n-C4:0), EC 1.1.1.100
   Acetoacetyl-ACP + H+ + NADPH <-> (3R)-3-Hydroxyacyl-[acyl-carrier protein] + NADP+  (cytosol)
   Genes: EGAG_RS12910 or EGAG_RS03725 or EGAG_RS07205

Subsystem: Fatty acid synthesis